KBase model GCF_000020505.1: Streptomycin biosynthesis
Organism: Chlorobaculum parvum NCIB 8327
6 reactions and 9 genes.
The model file names no subsystems; reactions are grouped by the subsystem or pathway that their identifiers have in BiGG, VMH, KEGG or MetaCyc, so a group may be only a fragment of its pathway.

- Glucose-1-phosphate + TTP ⇌ PPi + dTDPglucose in the cytosol. dTTP:alpha-D-glucose-1-phosphate thymidylyltransferase (EC 2.7.7.24), encoded by CPAR_RS02025 and CPAR_RS08765 and CPAR_RS03535.
- dTDPglucose → H2O + dTDP-4-oxo-6-deoxy-D-glucose in the cytosol. dTDPglucose 4,6-hydro-lyase (EC 4.2.1.46), encoded by CPAR_RS07395 and CPAR_RS08750.
- dTDP-4-oxo-6-deoxy-D-glucose ⇌ dTDP-4-oxo-L-rhamnose in the cytosol. dTDP-4-dehydro-6-deoxy-D-glucose 3,5-epimerase (EC 5.1.3.13), encoded by CPAR_RS08760.
- NADP + dTDP-rhamnose ⇌ NADPH + H+ + dTDP-4-oxo-L-rhamnose in the cytosol. dTDP-6-deoxy-L-mannose:NADP+ 4-oxidoreductase (EC 1.1.1.133), encoded by CPAR_RS08755.
- H2O + Inositol 3-phosphate → Phosphate + L-Inositol in the cytosol. 1D-myo-Inositol 3-phosphate phosphohydrolase (EC 3.1.3.25), encoded by CPAR_RS02705.
- ATP + D-Glucose ⇌ ADP + H+ + D-glucose-6-phosphate in the cytosol. ATP:D-glucose 6-phosphotransferase (EC 2.7.1.1, 2.7.1.2), encoded by CPAR_RS01220.

Genes: CPAR_RS08760, CPAR_RS07395, CPAR_RS08750, CPAR_RS02025, CPAR_RS08765, CPAR_RS03535, CPAR_RS02705, CPAR_RS01220, CPAR_RS08755